A KEGG organism pathway
Organism: Salmonella enterica subsp. enterica serovar Paratyphi A AKU12601 (Prokaryotes > Bacteria > Enterobacteria > Salmonella)
Projected from a reference pathway through KEGG orthologs, so not all of it need apply to this organism.

Reactions
Propenoyl-CoA <=> 3-Hydroxypropionyl-CoA. 3-Hydroxypropionyl-CoA <=> Propenoyl-CoA + H2O (R03045, EC 4.2.1.17). Catalysed by 3-hydroxyacyl-CoA dehydrogenase / enoyl-CoA hydratase / 3-hydroxybutyryl-CoA epimerase: SSPA0440; 3-hydroxyacyl-CoA dehydrogenase / enoyl-CoA hydratase / 3-hydroxybutyryl-CoA epimerase / enoyl-CoA isomerase: SSPA3560.
Oxaloacetate + Propanoyl-CoA <=> 2-Methylcitrate. 2-Methylcitrate + CoA <=> Propanoyl-CoA + Oxaloacetate + H2O (R00931, EC 2.3.3.5). Catalysed by 2-methylcitrate synthase: SSPA2196.
2-Methylcitrate => (Z)-But-2-ene-1,2,3-tricarboxylate. 2-Methylcitrate <=> (Z)-But-2-ene-1,2,3-tricarboxylate + H2O (R04424, EC 4.2.1.79). Catalysed by 2-methylcitrate dehydratase: SSPA2195.
(Z)-But-2-ene-1,2,3-tricarboxylate <=> (2S,3R)-3-Hydroxybutane-1,2,3-tricarboxylate. (2S,3R)-3-Hydroxybutane-1,2,3-tricarboxylate <=> (Z)-But-2-ene-1,2,3-tricarboxylate + H2O (R04425, EC 4.2.1.99). Catalysed by aconitate hydratase 2 / 2-methylisocitrate dehydratase: SSPA0158; aconitate hydratase A / 2-methylisocitrate dehydratase: SSPA1083.
(2S,3R)-3-Hydroxybutane-1,2,3-tricarboxylate <=> Succinate. (2S,3R)-3-Hydroxybutane-1,2,3-tricarboxylate <=> Pyruvate + Succinate (R00409, EC 4.1.3.30). Catalysed by isocitrate/methylisocitrate lyase: SSPA3732; methylisocitrate lyase: SSPA2197.
Propanoyl-CoA <=> Propionyladenylate. Propionyladenylate + CoA <=> AMP + Propanoyl-CoA (R00926, EC 6.2.1.1, 6.2.1.17). Catalysed by acetyl-CoA synthetase: SSPA3799; propionyl-CoA synthetase: SSPA2194.
Propionyladenylate <=> Propanoate. ATP + Propanoate <=> Diphosphate + Propionyladenylate (R01354, EC 6.2.1.1, 6.2.1.17). Catalysed by acetyl-CoA synthetase: SSPA3799; propionyl-CoA synthetase: SSPA2194.
Propanoyl phosphate <=> Propanoyl-CoA. Propanoyl-CoA + Orthophosphate <=> Propanoyl phosphate + CoA (R00921, EC 2.3.1.222, 2.3.1.8). Catalysed by phosphate acetyltransferase: SSPA0490; phosphate propanoyltransferase: SSPA0771.
2-Oxobutanoate <=> Propanoyl-CoA. 2-Oxobutanoate + CoA <=> Propanoyl-CoA + Formate (R06987, EC 2.3.1.54). Catalysed by formate C-acetyltransferase: SSPA1697, SSPA2904.
Enzyme N6-(dihydrolipoyl)lysine => Enzyme N6-(lipoyl)lysine. Enzyme N6-(dihydrolipoyl)lysine + NAD+ <=> Enzyme N6-(lipoyl)lysine + NADH + H+ (R07618, EC 1.8.1.4). Catalysed by dihydrolipoyl dehydrogenase: SSPA0154.
Propanoate <=> Propanoyl phosphate. ATP + Propanoate <=> ADP + Propanoyl phosphate (R01353, EC 2.7.2.1, 2.7.2.15). Catalysed by acetate kinase: SSPA0491; propionate kinase: SSPA2905; propionate kinase: SSPA0761.
Propenoyl-CoA => Propanoyl-CoA. Propanoyl-CoA + NADP+ <=> Propenoyl-CoA + NADPH + H+ (R00919, EC 1.3.1.-). Catalysed by acrylyl-CoA reductase (NADPH): SSPA3029.
beta-Alanine <=> 3-Oxopropanoate. beta-Alanine + 2-Oxoglutarate <=> 3-Oxopropanoate + L-Glutamate (R00908, EC 2.6.1.19). Catalysed by 4-aminobutyrate aminotransferase / (S)-3-amino-2-methylpropionate transaminase / 5-aminovalerate transaminase: SSPA2470.
Acetyl-CoA => Malonyl-CoA. ATP + Acetyl-CoA + HCO3- <=> ADP + Orthophosphate + Malonyl-CoA (R00742, EC 6.4.1.2). Catalysed by acetyl-CoA carboxylase, biotin carboxylase subunit: SSPA3033; acetyl-CoA carboxylase carboxyl transferase subunit alpha: SSPA0231; acetyl-CoA carboxylase carboxyl transferase subunit beta: SSPA0462; acetyl-CoA carboxylase biotin carboxyl carrier protein: SSPA3032.
Succinate <=> Succinyl-CoA. ATP + Succinate + CoA <=> ADP + Orthophosphate + Succinyl-CoA (R00405, EC 6.2.1.5). Catalysed by succinyl-CoA synthetase alpha subunit: SSPA1866; succinyl-CoA synthetase beta subunit: SSPA1867.
Glycerone phosphate => Methylglyoxal. Glycerone phosphate <=> Methylglyoxal + Orthophosphate (R01016, EC 4.2.3.3). Catalysed by methylglyoxal synthase: SSPA1647.
Methylglyoxal => Hydroxyacetone. Methylglyoxal + NADPH + H+ <=> Hydroxyacetone + NADP+ (R02528, EC 1.1.1.-). Catalysed by NADP-dependent alcohol dehydrogenase: SSPA2829.
Hydroxyacetone => Propane-1,2-diol. Propane-1,2-diol + NAD+ <=> Hydroxyacetone + NADH + H+ (R10717, EC 1.1.1.6). Catalysed by glycerol dehydrogenase: SSPA3679.
Propane-1,2-diol <=> (S)-Lactaldehyde. Propane-1,2-diol + NAD+ <=> (S)-Lactaldehyde + NADH + H+ (R02257, EC 1.1.1.77). Catalysed by lactaldehyde reductase: SSPA2643.
(S)-Lactaldehyde <=> Methylglyoxal. (S)-Lactaldehyde + NAD+ <=> Methylglyoxal + NADH + H+ (R10715, EC 1.1.1.6). Catalysed by glycerol dehydrogenase: SSPA3679.
Propane-1,2-diol => Propanal. Propane-1,2-diol <=> Propanal + H2O (R02376, EC 4.2.1.28). Catalysed by propanediol dehydratase large subunit: SSPA0778; propanediol dehydratase medium subunit: SSPA0777; propanediol dehydratase small subunit: SSPA0776.
Propanal => Propane-1-ol. Propane-1-ol + NAD+ <=> Propanal + NADH + H+ (R02377, EC 1.1.1.202). Catalysed by 1-propanol dehydrogenase: SSPA0766.
Propanal => Propanoyl-CoA. Propanal + NAD+ + CoA <=> Propanoyl-CoA + NADH + H+ (R09097, EC 1.2.1.87). Catalysed by propionaldehyde dehydrogenase: SSPA0767.

The pathway described above: Propanoate metabolism - Salmonella enterica subsp. enterica serovar Paratyphi A AKU12601
KEGG pathway sek00640
Class: Metabolism > Carbohydrate metabolism

Modules complete in this genome
Methylcitrate cycle (M00982)
